AGORA2 Escherichia coli 96 154: Starch and sucrose metabolism
Organism: Escherichia coli 96 154
27 reactions and 34 genes.

1. 1,4-beta-D-Glucan glucohydrolase (BGLA), EC 3.2.1.21
   cellobiose + H2O => 2 D-glucose  (cytosol)
   Genes: WP_000871512.1

2. beta-glucosidase (methyl-alpha-D-glucoside) (MADGBG), EC 3.2.1.21
   H2O + alpha-Methyl-D-glucoside <=> D-glucose + methanol  (cytosol)
   Genes: WP_000871512.1

3. beta-glucosidase (MBDGBG), EC 3.2.1.21
   H2O + beta-Methylglucoside <=> D-glucose + methanol  (cytosol)
   Genes: WP_000871512.1

4. Maltose phosphorylase (MLTP4), EC 2.4.1.8
   Maltose + phosphate <=> beta D-Glucose 1-phosphate + D-glucose  (cytosol)
   Genes: EC96154_RS22485 and EC96154_RS22485

5. alpha,alpha-Trehalose:orthophosphate beta-D-glucosyltransferase (TREGLUDR2), EC 2.4.1.64
   phosphate + Trehalose <=> beta D-Glucose 1-phosphate + D-glucose  (cytosol)
   Genes: EC96154_RS22485 and EC96154_RS22485

6. Sucrose:sucrose 1F-beta-D-fructosyltransferase (S1FBFRCTSLT)
   2 Sucrose <=> 1F-beta-D-Fructosylsucrose + D-glucose  (cytosol)
   Genes: EC96154_RS02725 or WP_001297200.1

7. beta-glucoside kinase, cellobiose kinase (CELLBK)
   ATP + cellobiose => 6-Phospho-beta-D-glucosyl-(1,4)-D-glucose + ADP + H+  (cytosol)
   Genes: EC96154_RS01880 or WP_001116551.1

8. glycogen synthase (ADPGlc) (GLCS1), EC 2.4.1.21
   ADP alpha-D-glucoside(2-) => ADP + Glycogen + H+  (cytosol)
   Genes: EC96154_RS12700

9. glycogen phosphorylase (GLCP)
   Glycogen + phosphate => D-Glucose 1-phosphate  (cytosol)
   Genes: (WP_000081909.1 or EC96154_RS12770) or (WP_000993449.1 or EC96154_RS12705)

10. 3 phospho D glyceroyl phosphate alpha D glucose 1 phosphate 6 phosphotransferase (G16BPSi)
   3-Phospho-D-glyceroyl phosphate + D-Glucose 1-phosphate => 3-Phospho-D-glycerate + Alpha-D-Glucose 1,6-bisphosphate  (cytosol)
   Genes: EC96154_RS10205

11. D Glucose 1 phosphate D glucose 1 phosphate 6 phosphotransferase irreversible (G1PPTi)
   2 D-Glucose 1-phosphate + H+ => Alpha-D-Glucose 1,6-bisphosphate + D-glucose  (cytosol)
   Genes: WP_001296796.1

12. Maltodextrin phosphorylase (maltopentaose) (MLTP1), EC 2.4.1.1
   maltopentaose + phosphate <=> D-Glucose 1-phosphate + Maltotetraose  (cytosol)
   Genes: EC96154_RS12770 or WP_000081909.1

13. Maltodextrin phosphorylase (maltohexaose) (MLTP2), EC 2.4.1.1
   Maltohexaose + phosphate <=> D-Glucose 1-phosphate + maltopentaose  (cytosol)
   Genes: EC96154_RS12770 or WP_000081909.1

14. Maltodextrin phosphorylase (maltoheptaose) (MLTP3), EC 2.4.1.1
   maltoheptaose + phosphate <=> D-Glucose 1-phosphate + Maltohexaose  (cytosol)
   Genes: EC96154_RS12770 or WP_000081909.1

15. Amylomaltase (maltohexaose) (AMALT4), EC 2.4.1.25
   Maltose + Maltohexaose => D-glucose + maltoheptaose  (cytosol)
   Genes: EC96154_RS12775

16. Amylomaltase (maltopentaose) (AMALT3), EC 2.4.1.25
   Maltose + maltopentaose => D-glucose + Maltohexaose  (cytosol)
   Genes: EC96154_RS12775

17. Amylomaltase (maltotetraose) (AMALT2), EC 2.4.1.25
   Maltose + Maltotetraose => D-glucose + maltopentaose  (cytosol)
   Genes: EC96154_RS12775

18. maltose-6-phosphate hydrolase (MALT6PH), EC 3.2.1.122
   H2O + Maltose 6-phosphate => D-Glucose 6-phosphate + D-glucose  (cytosol)

19. alpha,alpha-trehalose-phosphate synthase (UDP-forming) (TRE6PS), EC 2.4.1.15
   D-Glucose 6-phosphate + UDPglucose => H+ + alpha,alpha-Trehalose 6-phosphate + UDP  (cytosol)
   Genes: EC96154_RS20015

20. trehalose-6-phosphate hydrolase (TRE6PH), EC 3.2.1.93
   H2O + alpha,alpha-Trehalose 6-phosphate => D-Glucose 6-phosphate + D-glucose  (cytosol)
   Genes: EC96154_RS08240

21. trehalose-phosphatase (TRE6PP), EC 3.1.3.12
   H2O + alpha,alpha-Trehalose 6-phosphate => phosphate + Trehalose  (cytosol)
   Genes: EC96154_RS20010 or WP_001295645.1

22. maltose trehalose isomerase (MTI), EC 5.4.99.16
   Trehalose <=> Maltose  (cytosol)
   Genes: EC96154_RS15250 or WP_000064224.1

23. Amylomaltase (maltotriose) (AMALT1), EC 2.4.1.25
   Maltose + maltotriose => D-glucose + Maltotetraose  (cytosol)
   Genes: EC96154_RS12775

24. Alpha-Glucosidase (MALT), EC 3.2.1.20
   H2O + Maltose => 2 D-glucose  (cytosol)
   Genes: WP_000695482.1 or EC96154_RS05670 or (WP_000649001.1 or EC96154_RS03965)

25. maltose O-acetyltransferase (MALTATr), EC 2.3.1.79
   Acetyl-CoA + Maltose <=> Acetyl-maltose + CoA  (cytosol)
   Genes: EC96154_RS19325 or EC96154_RS05375 or WP_000102568.1

26. Alpha, Alpha-Trehalase (TREH), EC 3.2.1.28
   H2O + Trehalose => 2 D-glucose  (cytosol)
   Genes: (EC96154_RS01295 or WP_000934218.1 or WP_000841709.1) or EC96154_RS12260 or (WP_000945871.1 or EC96154_RS21350)

27. UDPglucose Pyrophosphohydrolase (UDPGP), EC 3.6.1.45, 3.6.1.8, 3.6.1.9
   H2O + UDPglucose => D-Glucose 1-phosphate + 2 H+ + UMP  (cytosol)
   Genes: EC96154_RS05275